Phenylalanine, tyrosine and tryptophan biosynthesis - Shewanella baltica OS223
KEGG pathway sbp00400
Organism: Shewanella baltica OS223 (Prokaryotes > Bacteria > other Gammaproteobacteria > Shewanella)
Projected from a reference pathway through KEGG orthologs, so not all of it need apply to this organism.
Class: Metabolism > Amino acid metabolism

## Shikimate pathway, phosphoenolpyruvate + erythrose-4P => chorismate (module M00022, complete in this genome)
1) Phosphoenolpyruvate + D-Erythrose 4-phosphate => 2-Dehydro-3-deoxy-D-arabino-heptonate 7-phosphate. Phosphoenolpyruvate + D-Erythrose 4-phosphate + H2O <=> 2-Dehydro-3-deoxy-D-arabino-heptonate 7-phosphate + Orthophosphate (R01826, EC 2.5.1.54). Catalysed by 3-deoxy-7-phosphoheptulonate synthase: Sbal223_1861, Sbal223_3646, Sbal223_3099.
2) 2-Dehydro-3-deoxy-D-arabino-heptonate 7-phosphate => 3-Dehydroquinate. 2-Dehydro-3-deoxy-D-arabino-heptonate 7-phosphate <=> 3-Dehydroquinate + Orthophosphate (R03083, EC 4.2.3.4). Catalysed by 3-dehydroquinate synthase: Sbal223_4002.
3) 3-Dehydroquinate <=> 3-Dehydroshikimate. 3-Dehydroquinate <=> 3-Dehydroshikimate + H2O (R03084, EC 4.2.1.10). Catalysed by 3-dehydroquinate dehydratase II: Sbal223_3798.
4) 3-Dehydroshikimate <=> Shikimate. Shikimate + NADP+ <=> 3-Dehydroshikimate + NADPH + H+ (R02413, EC 1.1.1.25). Catalysed by shikimate dehydrogenase: Sbal223_0039.
5) Shikimate => Shikimate 3-phosphate. ATP + Shikimate <=> ADP + Shikimate 3-phosphate (R02412, EC 2.7.1.71). Catalysed by shikimate kinase: Sbal223_4003.
6) Shikimate 3-phosphate <=> 5-O-(1-Carboxyvinyl)-3-phosphoshikimate. Phosphoenolpyruvate + Shikimate 3-phosphate <=> Orthophosphate + 5-O-(1-Carboxyvinyl)-3-phosphoshikimate (R03460, EC 2.5.1.19). Catalysed by 3-phosphoshikimate 1-carboxyvinyltransferase: Sbal223_2064.
7) 5-O-(1-Carboxyvinyl)-3-phosphoshikimate => Chorismate. 5-O-(1-Carboxyvinyl)-3-phosphoshikimate <=> Chorismate + Orthophosphate (R01714, EC 4.2.3.5). Catalysed by chorismate synthase: Sbal223_1607.

## Tryptophan biosynthesis, chorismate => tryptophan (module M00023, complete in this genome)
1) Chorismate => Anthranilate. Chorismate + Ammonia <=> Anthranilate + Pyruvate + H2O (R00985, EC 4.1.3.27). Catalysed by anthranilate synthase component I: Sbal223_1664; anthranilate synthase component II: Sbal223_1663. Alternatively: Chorismate + L-Glutamine <=> Anthranilate + Pyruvate + L-Glutamate (R00986, EC 4.1.3.27). Catalysed by anthranilate synthase component I: Sbal223_1664; anthranilate synthase component II: Sbal223_1663.
2) Anthranilate <=> N-(5-Phospho-D-ribosyl)anthranilate. N-(5-Phospho-D-ribosyl)anthranilate + Diphosphate <=> Anthranilate + 5-Phospho-alpha-D-ribose 1-diphosphate (R01073, EC 2.4.2.18). Catalysed by anthranilate phosphoribosyltransferase: Sbal223_1662.
3) N-(5-Phospho-D-ribosyl)anthranilate <=> 1-(2-Carboxyphenylamino)-1-deoxy-D-ribulose 5-phosphate (R03509, EC 5.3.1.24). Catalysed by indole-3-glycerol phosphate synthase / phosphoribosylanthranilate isomerase: Sbal223_1661.
4) 1-(2-Carboxyphenylamino)-1-deoxy-D-ribulose 5-phosphate <=> Indoleglycerol phosphate. 1-(2-Carboxyphenylamino)-1-deoxy-D-ribulose 5-phosphate <=> Indoleglycerol phosphate + CO2 + H2O (R03508, EC 4.1.1.48). Catalysed by indole-3-glycerol phosphate synthase / phosphoribosylanthranilate isomerase: Sbal223_1661.
5) Indoleglycerol phosphate <=> L-Tryptophan. L-Serine + Indoleglycerol phosphate <=> L-Tryptophan + D-Glyceraldehyde 3-phosphate + H2O (R02722, EC 4.2.1.20). Catalysed by tryptophan synthase alpha chain: Sbal223_1659; tryptophan synthase beta chain: Sbal223_1660.

## Phenylalanine biosynthesis, chorismate => phenylpyruvate => phenylalanine (module M00024, complete in this genome)
1) Chorismate <=> Prephenate (R01715, EC 5.4.99.5). Catalysed by chorismate mutase / prephenate dehydratase: Sbal223_3093; chorismate mutase / prephenate dehydrogenase: Sbal223_3098.
2) Prephenate => Phenylpyruvate. Prephenate <=> Phenylpyruvate + H2O + CO2 (R01373, EC 4.2.1.51). Catalysed by chorismate mutase / prephenate dehydratase: Sbal223_3093.
3) Phenylpyruvate <=> L-Phenylalanine. L-Phenylalanine + 2-Oxoglutarate <=> Phenylpyruvate + L-Glutamate (R00694, EC 2.6.1.1, 2.6.1.57, 2.6.1.9). Catalysed by aspartate aminotransferase: Sbal223_2063; histidinol-phosphate aminotransferase: Sbal223_1931; aromatic-amino-acid transaminase: Sbal223_2228.

## Tyrosine biosynthesis, chorismate => HPP => tyrosine (module M00025, complete in this genome)
1) Chorismate <=> Prephenate. Reaction R01715 (Sbal223_3093, Sbal223_3098), as in step 1 of module M00024.
2) Prephenate <=> 3-(4-Hydroxyphenyl)pyruvate. Prephenate + NAD+ <=> 3-(4-Hydroxyphenyl)pyruvate + CO2 + NADH + H+ (R01728, EC 1.3.1.12). Catalysed by chorismate mutase / prephenate dehydrogenase: Sbal223_3098.
3) 3-(4-Hydroxyphenyl)pyruvate <=> L-Tyrosine. L-Tyrosine + 2-Oxoglutarate <=> 3-(4-Hydroxyphenyl)pyruvate + L-Glutamate (R00734, EC 2.6.1.1, 2.6.1.57, 2.6.1.9). Catalysed by aspartate aminotransferase: Sbal223_2063; histidinol-phosphate aminotransferase: Sbal223_1931; aromatic-amino-acid transaminase: Sbal223_2228.

## Further reactions
- Prephenate => L-Arogenate. Oxaloacetate + L-Arogenate <=> L-Aspartate + Prephenate (R01731, EC 2.6.1.57). Catalysed by aromatic-amino-acid transaminase: Sbal223_2228.
- L-Arogenate => L-Phenylalanine. L-Arogenate <=> L-Phenylalanine + H2O + CO2 (R00691, EC 4.2.1.51). Catalysed by chorismate mutase / prephenate dehydratase: Sbal223_3093.
- Indoleglycerol phosphate <=> Indole. Indoleglycerol phosphate <=> Indole + D-Glyceraldehyde 3-phosphate (R02340, EC 4.2.1.20). Catalysed by tryptophan synthase alpha chain: Sbal223_1659; tryptophan synthase beta chain: Sbal223_1660.
- Indole => L-Tryptophan. L-Serine + Indole <=> L-Tryptophan + H2O (R00674, EC 4.2.1.20). Catalysed by tryptophan synthase alpha chain: Sbal223_1659; tryptophan synthase beta chain: Sbal223_1660.
- L-Phenylalanine => L-Tyrosine. Tetrahydrobiopterin + L-Phenylalanine + Oxygen <=> Dihydrobiopterin + L-Tyrosine + H2O (R01795, EC 1.14.16.1). Catalysed by phenylalanine-4-hydroxylase: Sbal223_2868.

## Modules complete in this genome
- Shikimate pathway, phosphoenolpyruvate + erythrose-4P => chorismate (M00022)
- Tryptophan biosynthesis, chorismate => tryptophan (M00023)
- Phenylalanine biosynthesis, chorismate => phenylpyruvate => phenylalanine (M00024)
- Tyrosine biosynthesis, chorismate => HPP => tyrosine (M00025)
